EMBL GEMs Chryseobacterium antarcticum LMG 24720: Nucleotide Salvage Pathway
Organism: Chryseobacterium antarcticum LMG 24720
88 reactions and 40 genes.
The model file names no subsystems; reactions are grouped by the subsystem or pathway that their identifiers have in BiGG, VMH, KEGG or MetaCyc, so a group may be only a fragment of its pathway.

- AMP + ATP ⇌ 2 ADP in the cytosol. Adenylate kinase (EC 2.7.4.3), encoded by WP_034716645.1.
- AMP + GTP ⇌ ADP + GDP in the cytosol. Adentylate kinase (GTP) (EC 2.7.4.4), encoded by WP_034716645.1 or WP_034719261.1.
- 2 ATP + H+ → P1,P4-Bis(5'-adenosyl) tetraphosphate + Diphosphate in the cytosol. Ap4A synthetase (EC 2.7.7), encoded by WP_034720443.1.
- P1,P4-Bis(5'-adenosyl) tetraphosphate + H2O → 2 ADP + 2 H+ in the cytosol. Ap4A hydrolase (EC 3.6.1.41), encoded by WP_034720187.1.
- ATP + H+ + H2O → ITP + Ammonium in the cytosol. ATP amine hydrolysis (spontaneous) (EC 3.5.4.18), spontaneous (no gene).
- AMP + ITP ⇌ ADP + IDP in the cytosol. Adentylate kinase (ITP), encoded by WP_034716645.1.
- H2O + ITP → H+ + IDP + Phosphate in the cytosol. Nucleoside-triphosphatase (ITP) (EC 3.6.1.5), encoded by WP_034720651.1.
- H2O + ITP → H+ + IMP + Diphosphate in the cytosol. Nucleoside triphosphate pyrophosphorylase (itp) (EC 3.6.1.8), encoded by WP_034720096.1.
- H2O + IMP → Inosine + Phosphate in the cytosol. 5'-nucleotidase (IMP) (EC 3.1.3.5), encoded by WP_034717071.1 or WP_034718079.1.
- Inosine + Phosphate ⇌ Hypoxanthine + Alpha-D-Ribose 1-phosphate in the cytosol. Purine-nucleoside phosphorylase (Inosine) (EC 2.4.2.15), encoded by WP_034717732.1 or WP_034718553.1 or WP_034718832.1.
- Hypoxanthine + 5-Phospho-alpha-D-ribose 1-diphosphate → IMP + Diphosphate in the cytosol. Hypoxanthine phosphoribosyltransferase (Hypoxanthine) (EC 2.4.2.8), encoded by WP_034716642.1.
- Deoxyinosine + Phosphate ⇌ 2-Deoxy-D-ribose 1-phosphate + Hypoxanthine in the cytosol. Purine-nucleoside phosphorylase (Deoxyinosine) (EC 2.4.2.4), encoded by WP_034717732.1 or WP_034718553.1 or WP_034718832.1.
- Deoxyuridine + Phosphate ⇌ 2-Deoxy-D-ribose 1-phosphate + Uracil in the cytosol. Deoxyuridine phosphorylase (EC 2.4.2.4), encoded by WP_034717732.1 or WP_034718553.1 or WP_034718832.1.
- Deoxyadenosine + Phosphate ⇌ 2-Deoxy-D-ribose 1-phosphate + Adenine in the cytosol. Purine-nucleoside phosphorylase (Deoxyadenosine) (EC 2.4.2.1), encoded by WP_034717732.1 or WP_034718553.1 or WP_034718832.1.
- Deoxyguanosine + Phosphate ⇌ 2-Deoxy-D-ribose 1-phosphate + Guanine in the cytosol. Purine-nucleoside phosphorylase (Deoxyguanosine) (EC 2.4.2.4), encoded by WP_034717732.1 or WP_034718553.1 or WP_034718832.1.
- Phosphate + Thymidine ⇌ 2-Deoxy-D-ribose 1-phosphate + Thymine in the cytosol. Thymidine phosphorylase (EC 2.4.2.4), no gene assigned.
- Guanine + H+ + H2O → Ammonium + Xanthine in the cytosol. Guanine deaminase (EC 3.5.4.3), encoded by WP_034716208.1.
- Phosphate + Xanthosine ⇌ Alpha-D-Ribose 1-phosphate + Xanthine in the cytosol. Purine-nucleoside phosphorylase (Xanthosine) (EC 2.4.2.1), encoded by WP_034717732.1 or WP_034718553.1 or WP_034718832.1.
- Adenosine + Phosphate ⇌ Adenine + Alpha-D-Ribose 1-phosphate in the cytosol. Purine-nucleoside phosphorylase (Adenosine) (EC 2.4.2.1), encoded by WP_034717732.1 or WP_034718553.1 or WP_034718832.1.
- Adenine + 5-Phospho-alpha-D-ribose 1-diphosphate → AMP + Diphosphate in the cytosol. Adenine phosphoribosyltransferase (EC 2.4.2.8), encoded by WP_034717755.1.
- Guanosine + Phosphate ⇌ Guanine + Alpha-D-Ribose 1-phosphate in the cytosol. Purine-nucleoside phosphorylase (Guanosine) (EC 2.4.2.15), encoded by WP_034717732.1 or WP_034718553.1 or WP_034718832.1.
- Guanine + 5-Phospho-alpha-D-ribose 1-diphosphate → GMP + Diphosphate in the cytosol. Guanine phosphoribosyltransferase (EC 2.4.2.8), encoded by WP_034716642.1 or WP_034717755.1.
- ATP + GMP ⇌ ADP + GDP in the cytosol. Guanylate kinase (GMP:ATP) (EC 2.7.4.8), encoded by WP_034719261.1.
- GMP + H2O → Guanosine + Phosphate in the cytosol. 5'-nucleotidase (GMP) (EC 3.1.3.5), encoded by WP_034717069.1 or WP_034717071.1 or WP_034718079.1.
- 5-Phospho-alpha-D-ribose 1-diphosphate + Uracil → Diphosphate + UMP in the cytosol. Uracil phosphoribosyltransferase (EC 2.4.2.9), encoded by WP_034719963.1.
- H2O + UMP → Phosphate + Uridine in the cytosol. 5'-nucleotidase (UMP) (EC 3.1.3.5), encoded by WP_034717069.1 or WP_034717071.1 or WP_034718079.1 or WP_034718495.1.
- ATP + Uridine → ADP + H+ + UMP in the cytosol. Uridine kinase  ATPUridine (EC 2.7.1.48), encoded by WP_034716063.1.
- ATP + UMP ⇌ ADP + UDP in the cytosol. UMP kinase (EC 2.7.4.4), encoded by WP_034717504.1 or WP_034720805.1 or WP_034720808.1.
- GTP + Uridine → GDP + H+ + UMP in the cytosol. Uridine kinase (GTP:Uridine) (EC 2.7.1.48), encoded by WP_034716063.1.
- Cytosine + H+ + H2O → Ammonium + Uracil in the cytosol. Cytosine deaminase (EC 3.5.4.1), encoded by WP_034717988.1.
- ATP + CMP ⇌ ADP + CDP in the cytosol. Cytidylate kinase (CMP) (EC 2.7.4.25), encoded by WP_034717504.1 or WP_034720808.1.
- ATP + CDP ⇌ ADP + CTP in the cytosol. Nucleoside-diphosphate kinase (ATP:CDP) (EC 2.7.4.6), encoded by WP_034720653.1.
- CTP + H2O → CDP + H+ + Phosphate in the cytosol. Nucleoside-triphosphatase (CTP) (EC 3.6.1.5), encoded by WP_034720651.1.
- CDP + H+ + Phosphoenolpyruvate → CTP + Pyruvate in the cytosol. Pyruvate kinase(4) (EC 2.7.1.40), encoded by WP_034718625.1.
- CTP + H2O → CMP + H+ + Diphosphate in the cytosol. Nucleoside triphosphate pyrophosphorylase (ctp) (EC 3.6.1.8), encoded by WP_034720096.1.
- CTP + Reduced thioredoxin → DCTP + H2O + Oxidized thioredoxin in the cytosol. Ribonucleoside triphosphate reductase  CTP (EC 1.17.4.2), encoded by WP_051803576.1.
- ATP + DCDP ⇌ ADP + DCTP in the cytosol. Nucleoside-diphosphate kinase (ATP:dCDP) (EC 2.7.4.6), encoded by WP_034720653.1.
- DCTP + H2O → DCMP + H+ + Diphosphate in the cytosol. Nucleoside triphosphate pyrophosphorylase (dctp) (EC 3.6.1.65), encoded by WP_034720096.1.
- ATP + DCMP ⇌ ADP + DCDP in the cytosol. Cytidylate kinase (dCMP) (EC 2.7.4.25), encoded by WP_034720808.1.
- DCMP + H2O → Deoxycytidine + Phosphate in the cytosol. 5'-nucleotidase (dCMP) (EC 3.1.3.89), encoded by WP_034717069.1 or WP_034718079.1.
- Deoxycytidine + H+ + H2O → Deoxyuridine + Ammonium in the cytosol. Deoxycytidine deaminase (EC 3.5.4.5), encoded by WP_034721187.1.
- ATP + Deoxyuridine → ADP + DUMP + H+ in the cytosol. Deoxyuridine kinase (ATP:Deoxyuridine) (EC 2.7.1.21), encoded by WP_034718062.1.
- DUMP + H2O → Deoxyuridine + Phosphate in the cytosol. 5'-nucleotidase (dUMP) (EC 3.1.3.89), encoded by WP_034717069.1 or WP_034718079.1 or WP_034718495.1.
- DUMP + 5,10-Methylenetetrahydrofolate → 7,8-Dihydrofolate + DTMP in the cytosol. Thymidylate synthase (EC 2.1.1.45), encoded by WP_034717098.1.
- ATP + DTMP ⇌ ADP + DTDP in the cytosol. DTMP kinase (EC 2.7.4.9), no gene assigned.
- ATP + DTDP ⇌ ADP + DTTP in the cytosol. Nucleoside-diphosphate kinase (ATP:dTDP) (EC 2.7.4.6), encoded by WP_034720653.1.
- DTTP + H2O → DTMP + H+ + Diphosphate in the cytosol. Nucleoside triphosphate pyrophosphorylase (dttp) (EC 3.6.1.19), encoded by WP_034720096.1.
- DTMP + H2O → Phosphate + Thymidine in the cytosol. 5'-nucleotidase (dTMP) (EC 3.1.3.89), encoded by WP_034717069.1 or WP_034718079.1 or WP_034718495.1.
- ATP + Thymidine → ADP + DTMP + H+ in the cytosol. Thymidine kinase (ATP:thymidine) (EC 2.7.1.21), encoded by WP_034718062.1.
- ATP + DUMP ⇌ ADP + DUDP in the cytosol. Uridylate kinase (dUMP) (EC 2.7.4.9), encoded by WP_034720805.1 or WP_034720808.1.
- ATP + DUDP ⇌ ADP + DUTP in the cytosol. Nucleoside-diphosphate kinase (ATP:dUDP) (EC 2.7.4.6), encoded by WP_034720653.1.
- DUTP + H2O → DUMP + H+ + Diphosphate in the cytosol. DUTP diphosphatase (EC 3.6.1.23), encoded by WP_034718566.1 or WP_034720096.1.
- CDP + Reduced thioredoxin → DCDP + H2O + Oxidized thioredoxin in the cytosol. Ribonucleoside-diphosphate reductase (CDP) (EC 1.17.4.1), encoded by WP_034715958.1 or WP_034716603.1 or WP_034719509.1.
- GTP + H+ + H2O → Ammonium + XTP in the cytosol. GTP amine hydrolysis (spontaneous), spontaneous (no gene).
- H2O + XTP → H+ + Diphosphate + Xanthosine 5'-phosphate in the cytosol. Nucleoside triphosphate pyrophosphorylase (xtp) (EC 3.6.1.66), encoded by WP_034720930.1.
- H2O + Xanthosine 5'-phosphate → Phosphate + Xanthosine in the cytosol. 5'-nucleotidase (XMP) (EC 3.1.3.5), encoded by WP_034717069.1 or WP_034717071.1 or WP_034718079.1.
- ATP + GDP ⇌ ADP + GTP in the cytosol. Nucleoside-diphosphate kinase (ATP:GDP) (EC 2.7.4.6), encoded by WP_034720653.1.
- ATP + UDP ⇌ ADP + UTP in the cytosol. Nucleoside-diphosphate kinase (ATP:UDP) (EC 2.7.4.6), encoded by WP_034720653.1.
- H2O + UTP → H+ + Diphosphate + UMP in the cytosol. Nucleoside triphosphate pyrophosphorylase (utp) (EC 3.6.1.8), encoded by WP_034720096.1.
- Reduced thioredoxin + UTP → DUTP + H2O + Oxidized thioredoxin in the cytosol. Ribonucleoside triphosphate reductase  UTP (EC 1.17.4.2), encoded by WP_051803576.1.
- ATP + H+ + Nicotinate D-ribonucleotide ⇌ Deamino-NAD+ + Diphosphate in the cytosol. Nicotinate-nucleotide adenylyltransferase (EC 2.7.7.18), encoded by WP_034718979.1.
- CMP + H2O → Cytidine + Phosphate in the cytosol. 5'-nucleotidase (CMP) (EC 3.1.3.91), encoded by WP_034717069.1 or WP_034717071.1 or WP_034718079.1.
- Cytidine + H+ + H2O → Ammonium + Uridine in the cytosol. Cytidine deaminase (EC 3.5.4.5), encoded by WP_034721187.1.
- ATP + Cytidine → ADP + CMP + H+ in the cytosol. ATP:cytidine 5'-phosphotransferase (EC 2.7.1.48), encoded by WP_034716063.1.
- Cytidine + GTP → CMP + GDP + H+ in the cytosol. Cytidine kinase (GTP) (EC 2.7.1.48), encoded by WP_034716063.1.
- AMP + H2O → Adenosine + Phosphate in the cytosol. 5'-nucleotidase (AMP) (EC 3.1.3.5), encoded by WP_034717069.1 or WP_034717071.1 or WP_034718079.1.
- Adenosine + H+ + H2O → Inosine + Ammonium in the cytosol. Adenosine deaminase (EC 3.5.4.4), encoded by WP_034720783.1.
- Adenosine + ATP → ADP + AMP + H+ in the cytosol. Adenosine kinase (EC 2.7.1.74), encoded by WP_034716645.1 or WP_034719930.1 or WP_034720379.1.
- GTP + H2O → GDP + H+ + Phosphate in the cytosol. Nucleoside-triphosphatase (GTP) (EC 3.6.5.6), encoded by WP_034720651.1.
- GTP + H2O → GMP + H+ + Diphosphate in the cytosol. Nucleoside triphosphate pyrophosphorylase (gtp) (EC 3.6.1.8), encoded by WP_034716851.1 or WP_034720096.1.
- ATP + H2O → AMP + H+ + Diphosphate in the cytosol. Nucleoside triphosphate pyrophosphorylase (atp) (EC 3.6.1.8), encoded by WP_034720096.1.
- H+ + Phosphoenolpyruvate + UDP → Pyruvate + UTP in the cytosol. Pyruvate kinase(2) (EC 2.7.1.40), encoded by WP_034718625.1.
- GDP + H+ + Phosphoenolpyruvate → GTP + Pyruvate in the cytosol. Pyruvate kinase(3) (EC 2.7.1.40), encoded by WP_034718625.1.
- ADP + Reduced thioredoxin → DADP + H2O + Oxidized thioredoxin in the cytosol. Ribonucleoside-diphosphate reductase (ADP) (EC 1.17.4.1), encoded by WP_034715958.1 or WP_034716603.1 or WP_034719509.1.
- ATP + DAMP ⇌ ADP + DADP in the cytosol. Deoxyadenylate kinase (EC 2.7.4.3), encoded by WP_034716645.1 or WP_034718917.1.
- ATP + DADP ⇌ ADP + DATP in the cytosol. Nucleoside-diphosphate kinase (ATP:dADP) (EC 2.7.4.6), encoded by WP_034720653.1.
- DATP + H2O → DAMP + H+ + Diphosphate in the cytosol. Nucleoside triphosphate pyrophosphorylase (datp) (EC 3.6.1.19), encoded by WP_034720096.1.
- DAMP + H2O → Deoxyadenosine + Phosphate in the cytosol. 5'-nucleotidase (dAMP) (EC 3.1.3.89), encoded by WP_034717069.1 or WP_034718079.1.
- Deoxyadenosine + H+ + H2O → Deoxyinosine + Ammonium in the cytosol. Deoxyadenosine deaminase (EC 3.5.4.4), encoded by WP_034720783.1.
- GDP + Reduced thioredoxin → DGDP + H2O + Oxidized thioredoxin in the cytosol. Ribonucleoside-diphosphate reductase (GDP) (EC 1.17.4.1), encoded by WP_034715958.1 or WP_034716603.1 or WP_034719509.1.
- ATP + DGMP ⇌ ADP + DGDP in the cytosol. Deoxyguanylate kinase (dGMP:ATP) (EC 2.7.4.8), encoded by WP_034719261.1.
- ATP + DGDP ⇌ ADP + DGTP in the cytosol. Nucleoside-diphosphate kinase (ATP:dGDP) (EC 2.7.4.6), encoded by WP_034720653.1.
- DGTP + H2O → DGMP + H+ + Diphosphate in the cytosol. Nucleoside triphosphate pyrophosphorylase (dgtp) (EC 3.6.1.19), encoded by WP_034716851.1 or WP_034720096.1.
- DGMP + H2O → Deoxyguanosine + Phosphate in the cytosol. 5'-nucleotidase (dGMP) (EC 3.1.3.89), encoded by WP_034717069.1 or WP_034718079.1.
- DGTP + H2O → Deoxyguanosine + Inorganic triphosphate in the cytosol. Nucleoside triphosphate tripolyhydrolase (EC 3.1.5.1), encoded by WP_034716709.1.
- Reduced thioredoxin + UDP → DUDP + H2O + Oxidized thioredoxin in the cytosol. Ribonucleoside-diphosphate reductase (UDP) (EC 1.17.4.1), encoded by WP_034715958.1 or WP_034716603.1 or WP_034719509.1.
- ATP + Reduced thioredoxin → DATP + H2O + Oxidized thioredoxin in the cytosol. Ribonucleoside triphosphate reductase  ATP (EC 1.17.4.2), encoded by WP_051803576.1.
- GTP + Reduced thioredoxin → DGTP + H2O + Oxidized thioredoxin in the cytosol. Ribonucleoside triphosphate reductase  GTP (EC 1.17.4.2), encoded by WP_051803576.1.

Genes: WP_034720783.1, WP_034716645.1, WP_034719261.1, WP_034719930.1, WP_034720379.1, WP_034717755.1, WP_034720187.1, WP_034720443.1, WP_034717988.1, WP_034721187.1, WP_034716063.1, WP_034717504.1, WP_034720808.1, WP_034718917.1, WP_034718062.1, WP_034717732.1, WP_034718553.1, WP_034718832.1, WP_034718566.1, WP_034720096.1, WP_034716208.1, WP_034716642.1, WP_034720653.1, WP_034718979.1, WP_034717069.1, WP_034718079.1, WP_034718495.1, WP_034717071.1, WP_034720651.1, WP_034716851.1, WP_034720930.1, WP_034716709.1, WP_034718625.1, WP_034715958.1, WP_034716603.1, WP_034719509.1, WP_051803576.1, WP_034717098.1, WP_034720805.1, WP_034719963.1